SRR9205746.asm1 (Gibbons-Lab/2021_microbiome_course_data): Mannan Metabolism
Organism: an organism or community that the file does not name
7 reactions and 1 gene.
The model file names no subsystems; reactions are grouped by the subsystem or pathway that their identifiers have in BiGG, VMH, KEGG or MetaCyc, so a group may be only a fragment of its pathway.

reaction | equation | compartment | EC | gene rule | PMID
Hydrolysis of galactomannan | Galactomannan(n=4 repeat units mannose, alpha-1,4 man) + 3 H2O → D-Galactose + 3 D-Mannose | cytosol | - | k141_98_1 | -
Hydrolysis of galactomannan | Galactomannan(n=6 repeat units mannose, alpha-1,4 man) + 5 H2O → 2 D-Galactose + 4 D-Mannose | cytosol | - | k141_98_1 | -
Hydrolysis of glucomannan | Glucomannan (n=4 repeat units, glc beta-1,4 man) + 3 H2O → D-Glucose + 3 D-Mannose | cytosol | - | k141_98_1 | -
Hydrolysis of glucomannan | Glucomannan (n=6 repeat units, glc beta-1,4 man) + 5 H2O → 2 D-Glucose + 4 D-Mannose | cytosol | - | k141_98_1 | -
Mannase | H2O + Mannotetraose → D-Mannose + Mannotriose (beta-1,4) | cytosol | - | k141_98_1 | -
Mannase | H2O + Mannotriose (beta-1,4) → D-Mannose + Mannobiose (beta-1,4) | cytosol | - | k141_98_1 | -
Mannase | H2O + Mannobiose (beta-1,4) → 2 D-Mannose | cytosol | - | k141_98_1 | -